One subsystem of AGORA2 Enterococcus faecalis TX0411, a genome-scale metabolic model of Enterococcus faecalis TX0411, version 2.01: 7 reactions and 14 genes.

1. (2E,6E)-farnesyl-diphosphate diphosphate-lyase(alpha-farnesene-forming)
   Farnesyl diphosphate <-> alpha-Farnesene + Diphosphate  (cytosol)
   Genes: WP_002357582.1 or HMPREF9509_RS14865

2. Hydroxymethylglutaryl CoA reductase (ir), EC 1.1.1.88
   2 H+ + Hydroxymethylglutaryl-CoA + 2 NADH -> CoA + (R)-mevalonate + 2 NAD+  (cytosol)
   Genes: HMPREF9509_RS0103630

3. Mevalonate Kinase (ATP) Cytosol
   ATP + (R)-mevalonate -> (R)-5-phosphonatomevalonate(3-) + ADP + H+  (cytosol)
   Genes: (WP_002385044.1 or HMPREF9509_RS09755) or (HMPREF9509_RS10915 or WP_002384693.1)

4. Phosphomevalonate Kinase, Cytosol
   (R)-5-phosphonatomevalonate(3-) + ATP -> (R)-5-Diphosphomevalonate + ADP  (cytosol)
   Genes: WP_002355777.1 or HMPREF9509_RS09745

5. Diphosphomevalonate Decarboxylase, Cytosol
   (R)-5-Diphosphomevalonate + ATP -> ADP + CO2 + Isopentenyl diphosphate + phosphate  (cytosol)
   Genes: WP_002355778.1 or HMPREF9509_RS09750

6. Isopentenyl-Diphosphate D-Isomerase, EC 5.3.3.2
   Isopentenyl diphosphate <-> Dimethylallyl diphosphate  (cytosol)
   Genes: HMPREF9509_RS09740

7. Hydroxymethylglutaryl CoA synthase, EC 2.3.3.10
   CoA + H+ + Hydroxymethylglutaryl-CoA <-> Acetoacetyl-CoA + Acetyl-CoA + H2O  (cytosol)
   Genes: WP_010822325.1 or HMPREF9509_RS11830

Subsystem: Squalene and cholesterol synthesis